Genome-scale model of Yarrowia lipolytica (Halion1/dFBA-Y.lipo): Thiamine metabolism
Organism: Yarrowia lipolytica CLIB122
9 reactions and 4 genes.

1. thiamin phosphatase (1033), EC 3.1.3.-
   H2O_H2O + TMP → phosphate_H3O4P + thiamine  (extracellular)
   Genes: YALI0C06930g

2. hydroxyethylthiazole kinase (556), EC 2.7.1.50
   ATP_C10H16N5O13P3 + 5-(2-hydroxyethyl)-4-methylthiazole_C6H9NOS → H+_p+1 + ADP_C10H15N5O10P2 + 4-methyl-5-(2-phosphonooxyethyl)thiazole  (cytoplasm)
   Genes: YALI0C15554g

3. thiamine-phosphate diphosphorylase (1036), EC 2.5.1.3
   H+_p+1 + 4-methyl-5-(2-phosphonooxyethyl)thiazole + 4-amino-2-methyl-5-diphosphomethylpyrimidine_C6H11N3O7P2 → diphosphate_H4O7P2 + TMP  (cytoplasm)
   Genes: YALI0C15554g

4. thiamin phosphatase (2064)
   H2O_H2O + TMP → phosphate_H3O4P + thiamine  (cytoplasm)

5. thiamine diphosphokinase (1034), EC 2.7.6.2
   ATP_C10H16N5O13P3 + thiamine → H+_p+1 + AMP_C10H14N5O7P + TDP  (cytoplasm)
   Genes: YALI0E21351g

6. thiamine-diphosphate kinase (1035), EC 2.7.6.2
   ATP_C10H16N5O13P3 + TDP → ADP_C10H15N5O10P2 + TTP  (cytoplasm)
   Genes: YALI0E21351g

7. thiaminase (2065)
   H2O_H2O + thiamine → H+_p+1 + 5-(2-hydroxyethyl)-4-methylthiazole_C6H9NOS + 4-amino-5-hydroxymethyl-2-methylpyrimidine_C6H9N3O  (cytoplasm)

8. hydroxymethylpyrimidine kinase (ATP) (561), EC 2.7.1.49
   ATP_C10H16N5O13P3 + 4-amino-5-hydroxymethyl-2-methylpyrimidine_C6H9N3O → H+_p+1 + ADP_C10H15N5O10P2 + 4-amino-2-methyl-5-phosphomethylpyrimidine_C6H10N3O4P  (cytoplasm)
   Genes: YALI0E04224g

9. phosphomethylpyrimidine kinase (903), EC 2.7.4.7
   ATP_C10H16N5O13P3 + 4-amino-2-methyl-5-phosphomethylpyrimidine_C6H10N3O4P → ADP_C10H15N5O10P2 + 4-amino-2-methyl-5-diphosphomethylpyrimidine_C6H11N3O7P2  (cytoplasm)
   Genes: YALI0E04224g